One subsystem of EMBL GEMs Succinatimonas hippei YIT 12066, a genome-scale metabolic model of Succinatimonas hippei YIT 12066: 124 reactions and 13 genes.
The model file names no subsystems; reactions are grouped by the subsystem or pathway that their identifiers have in BiGG, VMH, KEGG or MetaCyc, so a group may be only a fragment of its pathway.

reaction | equation | compartment | EC | gene rule | PMID
Acyl-(acyl carrier protein):phosphate acyltransferase (C12:0) | Dodecanoyl-ACP (n-C12:0ACP) + H+ + Phosphate => Acyl carrier protein + Dodecanoly-phosphate (n-C12:0) | cytosol | - | acpP and HMPREF9444_RS01820 | -
Acyl-phosphate:glycerol-3-phosphate acyltransferase (C12:0) | Dodecanoly-phosphate (n-C12:0) + Glycerol 3-phosphate => 1-dodecanoyl-sn-glycerol 3-phosphate + H+ + Phosphate | cytosol | - | - | -
1-tetradecanoyl-sn-glycerol 3-phosphate O-acyltransferase (n-C12:0) | 1-dodecanoyl-sn-glycerol 3-phosphate + Dodecanoyl-ACP (n-C12:0ACP) => Acyl carrier protein + 1,2-didodecanoyl-sn-glycerol 3-phosphate | cytosol | 2.3.1.51 | HMPREF9444_RS00230 | -
CDP-diacylglycerol synthetase (n-C12:0) | CTP + H+ + 1,2-didodecanoyl-sn-glycerol 3-phosphate => CDP-1,2-didodecanoylglycerol + Diphosphate | cytosol | 2.7.7.41 | HMPREF9444_RS03985 | -
Phosphatidylglycerol synthase (n-C12:0) | CDP-1,2-didodecanoylglycerol + Glycerol 3-phosphate => CMP + H+ + Phosphatidylglycerophosphate (didodecanoyl, n-C12:0) | cytosol | 2.7.8.5 | pgsA | -
Phosphatidylglycerol phosphate phosphatase (n-C14:0) | H2O + Phosphatidylglycerophosphate (didodecanoyl, n-C12:0) => Phosphatidylglycerol (didodecanoyl, n-C12:0) + Phosphate | cytosol | 3.1.3.27 | HMPREF9444_RS03870 | -
Phosphatidylserine syntase (n-C12:0) | CDP-1,2-didodecanoylglycerol + L-Serine => CMP + H+ + Phosphatidylserine (didodecanoyl, n-C12:0) | cytosol | 2.7.8.8 | pssA | -
Phosphatidylserine decarboxylase (n-C12:0) | H+ + Phosphatidylserine (didodecanoyl, n-C12:0) => CO2 + Phosphatidylethanolamine (didodecanoyl, n-C12:0) | cytosol | 4.1.1.65 | asd | -
Acyl-(acyl carrier protein):phosphate acyltransferase (C14:0) | H+ + Myristoyl-ACP (n-C14:0ACP) + Phosphate => Acyl carrier protein + Tetradecanoyl-phosphate (n-C14:0) | cytosol | - | acpP and HMPREF9444_RS01820 | -
Acyl-phosphate:glycerol-3-phosphate acyltransferase (C14:0) | Glycerol 3-phosphate + Tetradecanoyl-phosphate (n-C14:0) => 1-tetradecanoyl-sn-glycerol 3-phosphate + H+ + Phosphate | cytosol | - | - | -
1-tetradecanoyl-sn-glycerol 3-phosphate O-acyltransferase (n-C14:0) | 1-tetradecanoyl-sn-glycerol 3-phosphate + Myristoyl-ACP (n-C14:0ACP) => Acyl carrier protein + 1,2-ditetradecanoyl-sn-glycerol 3-phosphate | cytosol | 2.3.1.51 | HMPREF9444_RS00230 | -
CDP-diacylglycerol synthetase (n-C14:0) | CTP + H+ + 1,2-ditetradecanoyl-sn-glycerol 3-phosphate => CDP-1,2-ditetradecanoylglycerol + Diphosphate | cytosol | 2.7.7.41 | HMPREF9444_RS03985 | -
Phosphatidylglycerol synthase (n-C14:0) | CDP-1,2-ditetradecanoylglycerol + Glycerol 3-phosphate => CMP + H+ + Phosphatidylglycerophosphate (ditetradecanoyl, n-C14:0) | cytosol | - | pgsA | -
Phosphatidylglycerol phosphate phosphatase (n-C14:0) | H2O + Phosphatidylglycerophosphate (ditetradecanoyl, n-C14:0) => Phosphatidylglycerol (ditetradecanoyl, n-C14:0) + Phosphate | cytosol | - | HMPREF9444_RS03870 | -
Phosphatidylserine syntase (n-C14:0) | CDP-1,2-ditetradecanoylglycerol + L-Serine => CMP + H+ + Phosphatidylserine (ditetradecanoyl, n-C14:0) | cytosol | - | pssA | -
Phosphatidylserine decarboxylase (n-C14:0) | H+ + Phosphatidylserine (ditetradecanoyl, n-C14:0) => CO2 + Phosphatidylethanolamine (ditetradecanoyl, n-C14:0) | cytosol | - | asd | -
Acyl-(acyl carrier protein):phosphate acyltransferase (C14:1) | H+ + Phosphate + Cis-tetradec-7-enoyl-[acyl-carrier protein] (n-C14:1) => Acyl carrier protein + Tetradecanoyl-phosphate (n-C14:1) | cytosol | - | acpP and HMPREF9444_RS01820 | -
Acyl-phosphate:glycerol-3-phosphate acyltransferase (C14:1) | Glycerol 3-phosphate + Tetradecanoyl-phosphate (n-C14:1) => 1-tetradec-7-enoyl-sn-glycerol 3-phosphate + H+ + Phosphate | cytosol | - | - | -
1-tetradec-7-enoyl-sn-glycerol 3-phosphate O-acyltransferase (n-C14:1) | 1-tetradec-7-enoyl-sn-glycerol 3-phosphate + Cis-tetradec-7-enoyl-[acyl-carrier protein] (n-C14:1) => Acyl carrier protein + 1,2-ditetradec-7-enoyl-sn-glycerol 3-phosphate | cytosol | 2.3.1.51 | HMPREF9444_RS00230 | -
CDP-diacylglycerol synthetase (n-C14:1) | CTP + H+ + 1,2-ditetradec-7-enoyl-sn-glycerol 3-phosphate => CDP-1,2-ditetradec-7-enoylglycerol + Diphosphate | cytosol | 2.7.7.41 | HMPREF9444_RS03985 | -
Phosphatidylglycerol synthase (n-C14:1) | CDP-1,2-ditetradec-7-enoylglycerol + Glycerol 3-phosphate => CMP + H+ + Phosphatidylglycerophosphate (ditetradec-7-enoyl, n-C14:1) | cytosol | - | pgsA | -
Phosphatidylglycerol phosphate phosphatase (n-C14:1) | H2O + Phosphatidylglycerophosphate (ditetradec-7-enoyl, n-C14:1) => Phosphatidylglycerol (ditetradec-7-enoyl, n-C14:1) + Phosphate | cytosol | - | HMPREF9444_RS03870 | -
Phosphatidylserine syntase (n-C14:1) | CDP-1,2-ditetradec-7-enoylglycerol + L-Serine => CMP + H+ + Phosphatidylserine (ditetradec-7-enoyl, n-C14:1) | cytosol | - | pssA | -
Phosphatidylserine decarboxylase (n-C14:1) | H+ + Phosphatidylserine (ditetradec-7-enoyl, n-C14:1) => CO2 + Phosphatidylethanolamine (ditetradec-7-enoyl, n-C14:1) | cytosol | - | asd | -
Acyl-(acyl carrier protein):phosphate acyltransferase (C16:0) | H+ + Palmitoyl-ACP (n-C16:0ACP) + Phosphate => Acyl carrier protein + Hexadecanoyl-phosphate (n-C16:0) | cytosol | - | acpP and HMPREF9444_RS01820 | -
Acyl-phosphate:glycerol-3-phosphate acyltransferase (C16:0) | Glycerol 3-phosphate + Hexadecanoyl-phosphate (n-C16:0) => 1-hexadecanoyl-sn-glycerol 3-phosphate + H+ + Phosphate | cytosol | - | - | -
1-hexadecanoyl-sn-glycerol 3-phosphate O-acyltransferase (n-C16:0) | 1-hexadecanoyl-sn-glycerol 3-phosphate + Palmitoyl-ACP (n-C16:0ACP) => Acyl carrier protein + 1,2-dihexadecanoyl-sn-glycerol 3-phosphate | cytosol | 2.3.1.51 | HMPREF9444_RS00230 | -
CDP-diacylglycerol synthetase (n-C16:0) | CTP + H+ + 1,2-dihexadecanoyl-sn-glycerol 3-phosphate => CDP-1,2-dihexadecanoylglycerol + Diphosphate | cytosol | 2.7.7.41 | HMPREF9444_RS03985 | -
CDPPT160 | CDP-1,2-dihexadecanoylglycerol + Myo-Inositol => CMP + H+ + Phosphatidyl 1D myo inositol | cytosol | - | - | -
Phosphatidylglycerol synthase (n-C16:0) | CDP-1,2-dihexadecanoylglycerol + Glycerol 3-phosphate => CMP + H+ + Phosphatidylglycerophosphate (dihexadecanoyl, n-C16:0) | cytosol | 2.7.8.5 | pgsA | -
Phosphatidylglycerol phosphate phosphatase (n-C16:0) | H2O + Phosphatidylglycerophosphate (dihexadecanoyl, n-C16:0) => Phosphatidylglycerol (dihexadecanoyl, n-C16:0) + Phosphate | cytosol | 3.1.3.27 | HMPREF9444_RS03870 | -
Phosphatidylserine syntase (n-C16:0) | CDP-1,2-dihexadecanoylglycerol + L-Serine => CMP + H+ + Phosphatidylserine (dihexadecanoyl, n-C16:0) | cytosol | 2.7.8.8 | pssA | -
Phosphatidylserine decarboxylase (n-C16:0) | H+ + Phosphatidylserine (dihexadecanoyl, n-C16:0) => CO2 + Phosphatidylethanolamine (dihexadecanoyl, n-C16:0) | cytosol | 4.1.1.65 | asd | -
Acyl-(acyl carrier protein):phosphate acyltransferase (C16:1) | H+ + Cis-hexadec-9-enoyl-[acyl-carrier protein] (n-C16:1) + Phosphate => Acyl carrier protein + Hexadecanoyl-phosphate (n-C16:1) | cytosol | - | acpP and HMPREF9444_RS01820 | -
Acyl-phosphate:glycerol-3-phosphate acyltransferase (C16:1) | Glycerol 3-phosphate + Hexadecanoyl-phosphate (n-C16:1) => 1-hexadec-9-enoyl-sn-glycerol 3-phosphate + H+ + Phosphate | cytosol | - | - | -
1-hexadec-7-enoyl-sn-glycerol 3-phosphate O-acyltransferase (n-C16:1) | 1-hexadec-9-enoyl-sn-glycerol 3-phosphate + Cis-hexadec-9-enoyl-[acyl-carrier protein] (n-C16:1) => Acyl carrier protein + 1,2-dihexadec-9-enoyl-sn-glycerol 3-phosphate | cytosol | 2.3.1.51 | HMPREF9444_RS00230 | -
CDP-diacylglycerol synthetase (n-C16:1) | CTP + H+ + 1,2-dihexadec-9-enoyl-sn-glycerol 3-phosphate => CDP-1,2-dihexadec-9-enoylglycerol + Diphosphate | cytosol | 2.7.7.41 | HMPREF9444_RS03985 | -
Phosphatidylglycerol synthase (n-C16:1) | CDP-1,2-dihexadec-9-enoylglycerol + Glycerol 3-phosphate => CMP + H+ + Phosphatidylglycerophosphate (dihexadec-9-enoyl, n-C16:1) | cytosol | 2.7.8.5 | pgsA | -
Phosphatidylglycerol phosphate phosphatase (n-C16:1) | H2O + Phosphatidylglycerophosphate (dihexadec-9-enoyl, n-C16:1) => Phosphatidylglycerol (dihexadec-9-enoyl, n-C16:1) + Phosphate | cytosol | 3.1.3.27 | HMPREF9444_RS03870 | -
Phosphatidylserine syntase (n-C16:1) | CDP-1,2-dihexadec-9-enoylglycerol + L-Serine => CMP + H+ + Phosphatidylserine (dihexadec-9-enoyl, n-C16:1) | cytosol | 2.7.8.8 | pssA | -
Phosphatidylserine decarboxylase (n-C16:1) | H+ + Phosphatidylserine (dihexadec-9-enoyl, n-C16:1) => CO2 + Phosphatidylethanolamine (dihexadec-9enoyl, n-C16:1) | cytosol | 4.1.1.65 | asd | -
Acyl-(acyl carrier protein):phosphate acyltransferase (C18:0) | H+ + Octadecanoyl-ACP (n-C18:0ACP) + Phosphate => Acyl carrier protein + Octadecanoyl-phosphate (n-C18:0) | cytosol | - | acpP and HMPREF9444_RS01820 | -
Acyl-phosphate:glycerol-3-phosphate acyltransferase (C18:0) | Glycerol 3-phosphate + Octadecanoyl-phosphate (n-C18:0) => 1-octadecanoyl-sn-glycerol 3-phosphate + H+ + Phosphate | cytosol | - | - | -
1-octadecanoyl-sn-glycerol 3-phosphate O-acyltransferase (n-C18:0) | 1-octadecanoyl-sn-glycerol 3-phosphate + Octadecanoyl-ACP (n-C18:0ACP) => Acyl carrier protein + 1,2-dioctadecanoyl-sn-glycerol 3-phosphate | cytosol | 2.3.1.51 | HMPREF9444_RS00230 | -
CDP-diacylglycerol synthetase (n-C18:0) | CTP + H+ + 1,2-dioctadecanoyl-sn-glycerol 3-phosphate => CDP-1,2-dioctadecanoylglycerol + Diphosphate | cytosol | 2.7.7.41 | HMPREF9444_RS03985 | -
Phosphatidylglycerol synthase (n-C18:0) | CDP-1,2-dioctadecanoylglycerol + Glycerol 3-phosphate => CMP + H+ + Phosphatidylglycerophosphate (dioctadecanoyl, n-C18:0) | cytosol | 2.7.8.5 | pgsA | -
Phosphatidylglycerol phosphate phosphatase (n-C18:0) | H2O + Phosphatidylglycerophosphate (dioctadecanoyl, n-C18:0) => Phosphatidylglycerol (dioctadecanoyl, n-C18:0) + Phosphate | cytosol | 3.1.3.27 | HMPREF9444_RS03870 | -
Phosphatidylserine syntase (n-C18:0) | CDP-1,2-dioctadecanoylglycerol + L-Serine => CMP + H+ + Phosphatidylserine (dioctadecanoyl, n-C18:0) | cytosol | 2.7.8.8 | pssA | -
Phosphatidylserine decarboxylase (n-C18:0) | H+ + Phosphatidylserine (dioctadecanoyl, n-C18:0) => CO2 + Phosphatidylethanolamine (dioctadecanoyl, n-C18:0) | cytosol | 4.1.1.65 | asd | -
Acyl-(acyl carrier protein):phosphate acyltransferase (C18:1) | H+ + Cis-octadec-11-enoyl-[acyl-carrier protein] (n-C18:1) + Phosphate => Acyl carrier protein + Octadecanoyl-phosphate (n-C18:1) | cytosol | - | acpP and HMPREF9444_RS01820 | -
Acyl-phosphate:glycerol-3-phosphate acyltransferase (C18:1) | Glycerol 3-phosphate + Octadecanoyl-phosphate (n-C18:1) => 1-octadec-11-enoyl-sn-glycerol 3-phosphate + H+ + Phosphate | cytosol | - | - | -
1-octadec-7-enoyl-sn-glycerol 3-phosphate O-acyltransferase (n-C18:1) | 1-octadec-11-enoyl-sn-glycerol 3-phosphate + Cis-octadec-11-enoyl-[acyl-carrier protein] (n-C18:1) => Acyl carrier protein + 1,2-dioctadec-11-enoyl-sn-glycerol 3-phosphate | cytosol | 2.3.1.51 | HMPREF9444_RS00230 | -
CDP-diacylglycerol synthetase (n-C18:1) | CTP + H+ + 1,2-dioctadec-11-enoyl-sn-glycerol 3-phosphate => CDP-1,2-dioctadec-11-enoylglycerol + Diphosphate | cytosol | 2.7.7.41 | HMPREF9444_RS03985 | -
Phosphatidylglycerol synthase (n-C18:1) | CDP-1,2-dioctadec-11-enoylglycerol + Glycerol 3-phosphate => CMP + H+ + Phosphatidylglycerophosphate (dioctadec-11-enoyl, n-C18:1) | cytosol | 2.7.8.5 | pgsA | -
Phosphatidylglycerol phosphate phosphatase (n-C18:1) | H2O + Phosphatidylglycerophosphate (dioctadec-11-enoyl, n-C18:1) => Phosphatidylglycerol (dioctadec-11-enoyl, n-C18:1) + Phosphate | cytosol | 3.1.3.27 | HMPREF9444_RS03870 | -
Phosphatidylserine syntase (n-C18:1) | CDP-1,2-dioctadec-11-enoylglycerol + L-Serine => CMP + H+ + Phosphatidylserine (dioctadec-11-enoyl, n-C18:1) | cytosol | 2.7.8.8 | pssA | -
Phosphatidylserine decarboxylase (n-C18:1) | H+ + Phosphatidylserine (dioctadec-11-enoyl, n-C18:1) => CO2 + Phosphatidylethanolamine (dioctadec-11-enoyl, n-C18:1) | cytosol | 4.1.1.65 | asd | -
Diacylglycerol kinase (n-C12:0) | 1,2-Diacyl-sn-glycerol (didodecanoyl, n-C12:0) + ATP => ADP + H+ + 1,2-didodecanoyl-sn-glycerol 3-phosphate | cytosol | - | HMPREF9444_RS03840 | -
Diacylglycerol kinase (n-C16:0) | 1,2-Diacyl-sn-glycerol (dihexadecanoyl, n-C16:0) + ATP => ADP + H+ + 1,2-dihexadecanoyl-sn-glycerol 3-phosphate | cytosol | 2.7.1.107 | HMPREF9444_RS03840 | -
Diacylglycerol kinase (n-C16:1) | 1,2-Diacyl-sn-glycerol (dihexadec-9-enoyl, n-C16:1) + ATP => ADP + H+ + 1,2-dihexadec-9-enoyl-sn-glycerol 3-phosphate | cytosol | - | HMPREF9444_RS03840 | -
Diacylglycerol kinase (n-C18:1) | 1,2-Diacyl-sn-glycerol (dioctadec-11-enoyl, n-C18:1) + ATP => ADP + H+ + 1,2-dioctadec-11-enoyl-sn-glycerol 3-phosphate | cytosol | - | HMPREF9444_RS03840 | -
Glycerol-3-phosphate dehydrogenase (NADP) | Dihydroxyacetone phosphate + H+ + NADPH => Glycerol 3-phosphate + NADP+ | cytosol | 1.1.1.94 | gpsA | -
Glycerol-3-phosphate acyltransferase (C12:0) | Dodecanoyl-ACP (n-C12:0ACP) + Glycerol 3-phosphate => 1-dodecanoyl-sn-glycerol 3-phosphate + Acyl carrier protein | cytosol | 2.3.1.15 | plsB or (acpP and plsB) | -
Glycerol-3-phosphate acyltransferase (C14:0) | Glycerol 3-phosphate + Myristoyl-ACP (n-C14:0ACP) => 1-tetradecanoyl-sn-glycerol 3-phosphate + Acyl carrier protein | cytosol | 2.3.1.15 | plsB or (acpP and plsB) | -
Glycerol-3-phosphate acyltransferase (C14:1) | Glycerol 3-phosphate + Cis-tetradec-7-enoyl-[acyl-carrier protein] (n-C14:1) => 1-tetradec-7-enoyl-sn-glycerol 3-phosphate + Acyl carrier protein | cytosol | 2.3.1.15 | plsB or (acpP and plsB) | -
Glycerol-3-phosphate acyltransferase (C16:0) | Glycerol 3-phosphate + Palmitoyl-ACP (n-C16:0ACP) => 1-hexadecanoyl-sn-glycerol 3-phosphate + Acyl carrier protein | cytosol | 2.3.1.15 | plsB or (acpP and plsB) | -
Glycerol-3-phosphate acyltransferase (C16:1) | Glycerol 3-phosphate + Cis-hexadec-9-enoyl-[acyl-carrier protein] (n-C16:1) => 1-hexadec-9-enoyl-sn-glycerol 3-phosphate + Acyl carrier protein | cytosol | 2.3.1.15 | plsB or (acpP and plsB) | -
Glycerol-3-phosphate acyltransferase (C18:0) | Glycerol 3-phosphate + Octadecanoyl-ACP (n-C18:0ACP) => 1-octadecanoyl-sn-glycerol 3-phosphate + Acyl carrier protein | cytosol | 2.3.1.15 | plsB or (acpP and plsB) | -
Glycerol-3-phosphate acyltransferase (C18:1) | Glycerol 3-phosphate + Cis-octadec-11-enoyl-[acyl-carrier protein] (n-C18:1) => 1-octadec-11-enoyl-sn-glycerol 3-phosphate + Acyl carrier protein | cytosol | 2.3.1.15 | plsB or (acpP and plsB) | -
Glycerophosphodiester phosphodiesterase (Glycerophosphocholine) | Sn-Glycero-3-phosphocholine + H2O => Choline + Glycerol 3-phosphate + H+ | cytosol | 3.1.4.46 | glpQ | -
Glycerophosphodiester phosphodiesterase (Glycerophosphocholine) | Sn-Glycero-3-phosphocholine + H2O => Choline + Glycerol 3-phosphate + H+ | periplasm | 3.1.4.46 | glpQ | -
Glycerophosphodiester phosphodiesterase (Glycerophosphoethanolamine) | Sn-Glycero-3-phosphoethanolamine + H2O => Ethanolamine + Glycerol 3-phosphate + H+ | periplasm | 3.1.4.46 | glpQ | -
Glycerophosphodiester phosphodiesterase (Glycerophosphoserine) | Glycerophosphoserine + H2O => Glycerol 3-phosphate + H+ + L-Serine | cytosol | 3.1.4.46 | glpQ | -
Glycerophosphodiester phosphodiesterase (Glycerophosphoserine) | Glycerophosphoserine + H2O => Glycerol 3-phosphate + H+ + L-Serine | periplasm | 3.1.4.46 | glpQ | -
Glycerophosphodiester phosphodiesterase (Glycerophosphoglycerol) | Glycerophosphoglycerol + H2O => Glycerol + Glycerol 3-phosphate + H+ | periplasm | 3.1.4.46 | glpQ | -
Cardiolipin synthase (periplasmic, n-C12:0) | 2 Phosphatidylglycerol (didodecanoyl, n-C12:0) <=> Cardiolipin (tetradodecanoyl, n-C12:0) + Glycerol | periplasm | - | - | -
Cardiolipin hydrolase (periplasm, n-C12:0) | Cardiolipin (tetradodecanoyl, n-C12:0) + H2O => H+ + 1,2-didodecanoyl-sn-glycerol 3-phosphate + Phosphatidylglycerol (didodecanoyl, n-C12:0) | periplasm | - | - | -
Phosphatidate phosphatase (periplasmic, n-C12:0) | H2O + 1,2-didodecanoyl-sn-glycerol 3-phosphate => 1,2-Diacyl-sn-glycerol (didodecanoyl, n-C12:0) + Phosphate | periplasm | - | - | -
Phospholipase A1 (phosphatidate, n-C12:0) (periplasm) | H2O + 1,2-didodecanoyl-sn-glycerol 3-phosphate => 2-dodecanoyl-sn-glycerol 3-phosphate + Dodecanoate (n-C12:0) | periplasm | 3.1.1.32 | - | -
Glycerophosphodiester phosphodiesterase (Glycerophosphoinositol) | Sn-Glycero-3-phospho-1-inositol + H2O => Glycerol 3-phosphate + H+ + Myo-Inositol | cytosol | 3.1.4.44 | glpQ | -
Glycerophosphodiester phosphodiesterase (Glycerophosphoinositol) | Sn-Glycero-3-phospho-1-inositol + H2O => Glycerol 3-phosphate + H+ + Myo-Inositol | periplasm | 3.1.4.44 | glpQ | -
Lysophospholipase L2 (2-acylglycerophosphotidate, n-C12:0) | 2-dodecanoyl-sn-glycerol 3-phosphate + H2O => Dodecanoate (n-C12:0) + Glycerol 3-phosphate + 2 H+ | cytosol | 3.1.1.5 | HMPREF9444_RS03240 | -
Lysophospholipase L2 (2-acylglycerophosphotidate, n-C14:0) | 2-tetradecanoyl-sn-glycerol 3-phosphate + H2O => Glycerol 3-phosphate + 2 H+ + Tetradecanoate (n-C14:0) | cytosol | 3.1.1.5 | HMPREF9444_RS03240 | -
Lysophospholipase L2 (2-acylglycerophosphotidate, n-C14:1) | 2-tetradec-7-enoyl-sn-glycerol 3-phosphate + H2O => Glycerol 3-phosphate + 2 H+ + Tetradecenoate (n-C14:1) | cytosol | 3.1.1.5 | HMPREF9444_RS03240 | -
Lysophospholipase L2 (2-acylglycerophosphotidate, n-C16:0) | 2-hexadecanoyl-sn-glycerol 3-phosphate + H2O => Glycerol 3-phosphate + 2 H+ + Hexadecanoate (n-C16:0) | cytosol | 3.1.1.5 | HMPREF9444_RS03240 | -
Lysophospholipase L2 (2-acylglycerophosphotidate, n-C18:0) | 2-octadecanoyl-sn-glycerol 3-phosphate + H2O => Glycerol 3-phosphate + 2 H+ + Octadecanoate (n-C18:0) | cytosol | 3.1.1.5 | HMPREF9444_RS03240 | -
Lysophospholipase L2 (2-acylglycerophosphoethanolamine, n-C12:0) | 2-Acyl-sn-glycero-3-phosphoethanolamine (n-C12:0) + H2O => Dodecanoate (n-C12:0) + Sn-Glycero-3-phosphoethanolamine + H+ | cytosol | - | HMPREF9444_RS03240 | -
Glycerophosphodiester phosphodiesterase (Glycerophosphoethanolamine) | Sn-Glycero-3-phosphoethanolamine + H2O => Ethanolamine + Glycerol 3-phosphate + H+ | cytosol | 3.1.4.46 | glpQ | -
Lysophospholipase L2 (2-acylglycerophosphoethanolamine, n-C14:0) | 2-Acyl-sn-glycero-3-phosphoethanolamine (n-C14:0) + H2O => Sn-Glycero-3-phosphoethanolamine + H+ + Tetradecanoate (n-C14:0) | cytosol | - | HMPREF9444_RS03240 | -
Lysophospholipase L2 (2-acylglycerophosphoethanolamine, n-C14:1) | 2-Acyl-sn-glycero-3-phosphoethanolamine (n-C14:1) + H2O => Sn-Glycero-3-phosphoethanolamine + H+ + Tetradecenoate (n-C14:1) | cytosol | - | HMPREF9444_RS03240 | -
Lysophospholipase L2 (2-acylglycerophosphoethanolamine, n-C16:0) | 2-Acyl-sn-glycero-3-phosphoethanolamine (n-C16:0) + H2O => Sn-Glycero-3-phosphoethanolamine + H+ + Hexadecanoate (n-C16:0) | cytosol | 3.1.1.5 | HMPREF9444_RS03240 | -
Lysophospholipase L2 (2-acylglycerophosphoethanolamine, n-C18:0) | 2-Acyl-sn-glycero-3-phosphoethanolamine (n-C18:0) + H2O => Sn-Glycero-3-phosphoethanolamine + H+ + Octadecanoate (n-C18:0) | cytosol | 3.1.1.5 | HMPREF9444_RS03240 | -
Lysophospholipase L2 (2-acylglycerophosphoglycerol, n-C14:0) | 2-Acyl-sn-glycero-3-phosphoglycerol (n-C14:0) + H2O => Glycerophosphoglycerol + H+ + Tetradecanoate (n-C14:0) | cytosol | - | HMPREF9444_RS03240 | -
Glycerophosphodiester phosphodiesterase (Glycerophosphoglycerol) | Glycerophosphoglycerol + H2O => Glycerol + Glycerol 3-phosphate + H+ | cytosol | 3.1.4.46 | glpQ | -
Lysophospholipase L2 (2-acylglycerophosphoglycerol, n-C14:1) | 2-Acyl-sn-glycero-3-phosphoglycerol (n-C14:1) + H2O => Glycerophosphoglycerol + H+ + Tetradecenoate (n-C14:1) | cytosol | - | HMPREF9444_RS03240 | -
Lysophospholipase L2 (2-acylglycerophosphoglycerol, n-C16:0) | 2-Acyl-sn-glycero-3-phosphoglycerol (n-C16:0) + H2O => Glycerophosphoglycerol + H+ + Hexadecanoate (n-C16:0) | cytosol | - | HMPREF9444_RS03240 | -
Lysophospholipase L2 (2-acylglycerophosphoglycerol, n-C16:1) | 2-Acyl-sn-glycero-3-phosphoglycerol (n-C16:1) + H2O => Glycerophosphoglycerol + H+ + Hexadecenoate (n-C16:1) | cytosol | - | HMPREF9444_RS03240 | -
Lysophospholipase L2 (2-acylglycerophosphoglycerol, n-C18:0) | 2-Acyl-sn-glycero-3-phosphoglycerol (n-C18:0) + H2O => Glycerophosphoglycerol + H+ + Octadecanoate (n-C18:0) | cytosol | - | HMPREF9444_RS03240 | -
Lysophospholipase L2 (2-acylglycerophosphoglycerol, n-C18:1) | 2-Acyl-sn-glycero-3-phosphoglycerol (n-C18:1) + H2O => Glycerophosphoglycerol + H+ + Octadecenoate (n-C18:1) | cytosol | - | HMPREF9444_RS03240 | -
Phosphatidate phosphatase (periplasmic, n-C16:1) | H2O + 1,2-dihexadec-9-enoyl-sn-glycerol 3-phosphate => 1,2-Diacyl-sn-glycerol (dihexadec-9-enoyl, n-C16:1) + Phosphate | periplasm | - | - | -
Phosphatidate phosphatase (periplasmic, n-C18:1) | H2O + 1,2-dioctadec-11-enoyl-sn-glycerol 3-phosphate => 1,2-Diacyl-sn-glycerol (dioctadec-11-enoyl, n-C18:1) + Phosphate | periplasm | - | - | -
Phosphatidylglycerol phosphate phosphatase (periplasm, n-C14:0) | H2O + Phosphatidylglycerophosphate (didodecanoyl, n-C12:0) => Phosphatidylglycerol (didodecanoyl, n-C12:0) + Phosphate | periplasm | 3.1.3.27 | HMPREF9444_RS03870 | -
Phosphatidylglycerol phosphate phosphatase (periplasm, n-C14:0) | H2O + Phosphatidylglycerophosphate (ditetradecanoyl, n-C14:0) => Phosphatidylglycerol (ditetradecanoyl, n-C14:0) + Phosphate | periplasm | - | HMPREF9444_RS03870 | -
Phospholipase A1 (phosphatidylglycerol, n-C14:0) (periplasm) | H2O + Phosphatidylglycerol (ditetradecanoyl, n-C14:0) => 2-Acyl-sn-glycero-3-phosphoglycerol (n-C14:0) + H+ + Tetradecanoate (n-C14:0) | periplasm | - | - | -
Phosphatidylglycerol phosphate phosphatase (periplasm, n-C14:1) | H2O + Phosphatidylglycerophosphate (ditetradec-7-enoyl, n-C14:1) => Phosphatidylglycerol (ditetradec-7-enoyl, n-C14:1) + Phosphate | periplasm | - | HMPREF9444_RS03870 | -
Phospholipase A1 (phosphatidylglycerol, n-C14:1) (periplasm) | H2O + Phosphatidylglycerol (ditetradec-7-enoyl, n-C14:1) => 2-Acyl-sn-glycero-3-phosphoglycerol (n-C14:1) + H+ + Tetradecenoate (n-C14:1) | periplasm | - | - | -
Phosphatidylglycerol phosphate phosphatase (periplasm, n-C16:0) | H2O + Phosphatidylglycerophosphate (dihexadecanoyl, n-C16:0) => Phosphatidylglycerol (dihexadecanoyl, n-C16:0) + Phosphate | periplasm | 3.1.3.27 | HMPREF9444_RS03870 | -
Phospholipase A1 (phosphatidylglycerol, n-C16:0) (periplasm) | H2O + Phosphatidylglycerol (dihexadecanoyl, n-C16:0) => 2-Acyl-sn-glycero-3-phosphoglycerol (n-C16:0) + H+ + Hexadecanoate (n-C16:0) | periplasm | - | - | -
Phosphatidylglycerol phosphate phosphatase (periplasm, n-C16:1) | H2O + Phosphatidylglycerophosphate (dihexadec-9-enoyl, n-C16:1) => Phosphatidylglycerol (dihexadec-9-enoyl, n-C16:1) + Phosphate | periplasm | 3.1.3.27 | HMPREF9444_RS03870 | -
Phospholipase A1 (phosphatidylglycerol, n-C16:1) (periplasm) | H2O + Phosphatidylglycerol (dihexadec-9-enoyl, n-C16:1) => 2-Acyl-sn-glycero-3-phosphoglycerol (n-C16:1) + H+ + Hexadecenoate (n-C16:1) | periplasm | - | - | -
Phosphatidylglycerol phosphate phosphatase (periplasm, n-C18:0) | H2O + Phosphatidylglycerophosphate (dioctadecanoyl, n-C18:0) => Phosphatidylglycerol (dioctadecanoyl, n-C18:0) + Phosphate | periplasm | 3.1.3.27 | HMPREF9444_RS03870 | -
Phospholipase A1 (phosphatidylglycerol, n-C18:0) (periplasm) | H2O + Phosphatidylglycerol (dioctadecanoyl, n-C18:0) => 2-Acyl-sn-glycero-3-phosphoglycerol (n-C18:0) + H+ + Octadecanoate (n-C18:0) | periplasm | - | - | -
Phosphatidylglycerol phosphate phosphatase (periplasm, n-C18:1) | H2O + Phosphatidylglycerophosphate (dioctadec-11-enoyl, n-C18:1) => Phosphatidylglycerol (dioctadec-11-enoyl, n-C18:1) + Phosphate | periplasm | 3.1.3.27 | HMPREF9444_RS03870 | -
Phospholipase A1 (phosphatidylglycerol, n-C18:1) (periplasm) | H2O + Phosphatidylglycerol (dioctadec-11-enoyl, n-C18:1) => 2-Acyl-sn-glycero-3-phosphoglycerol (n-C18:1) + H+ + Octadecenoate (n-C18:1) | periplasm | - | - | -
Phospholipase A1 (phosphatidate, n-C14:0) (periplasm) | H2O + 1,2-ditetradecanoyl-sn-glycerol 3-phosphate => 2-tetradecanoyl-sn-glycerol 3-phosphate + Tetradecanoate (n-C14:0) | periplasm | 3.1.1.32 | - | -
Phospholipase A1 (phosphatidate, n-C14:1) (periplasm) | H2O + 1,2-ditetradec-7-enoyl-sn-glycerol 3-phosphate => 2-tetradec-7-enoyl-sn-glycerol 3-phosphate + Tetradecenoate (n-C14:1) | periplasm | 3.1.1.32 | - | -
Phospholipase A1 (phosphatidate, n-C16:0) (periplasm) | H2O + 1,2-dihexadecanoyl-sn-glycerol 3-phosphate => 2-hexadecanoyl-sn-glycerol 3-phosphate + Hexadecanoate (n-C16:0) | periplasm | 3.1.1.32 | - | -
Phospholipase A1 (phosphatidate, n-C18:0) (periplasm) | H2O + 1,2-dioctadecanoyl-sn-glycerol 3-phosphate => 2-octadecanoyl-sn-glycerol 3-phosphate + Octadecanoate (n-C18:0) | periplasm | 3.1.1.32 | - | -
Phospholipase A1 (phosphatidylethanolamine, n-C12:0) (periplasm) | H2O + Phosphatidylethanolamine (didodecanoyl, n-C12:0) => 2-Acyl-sn-glycero-3-phosphoethanolamine (n-C12:0) + Dodecanoate (n-C12:0) + H+ | periplasm | - | - | -
Phospholipase A1 (phosphatidylethanolamine, n-C14:0) (periplasm) | H2O + Phosphatidylethanolamine (ditetradecanoyl, n-C14:0) => 2-Acyl-sn-glycero-3-phosphoethanolamine (n-C14:0) + H+ + Tetradecanoate (n-C14:0) | periplasm | - | - | -
Phospholipase A1 (phosphatidylethanolamine, n-C14:1) (periplasm) | H2O + Phosphatidylethanolamine (ditetradec-7-enoyl, n-C14:1) => 2-Acyl-sn-glycero-3-phosphoethanolamine (n-C14:1) + H+ + Tetradecenoate (n-C14:1) | periplasm | - | - | -
Phospholipase A1 (phosphatidylethanolamine, n-C16:0) (periplasm) | H2O + Phosphatidylethanolamine (dihexadecanoyl, n-C16:0) => 2-Acyl-sn-glycero-3-phosphoethanolamine (n-C16:0) + H+ + Hexadecanoate (n-C16:0) | periplasm | 3.1.1.32 | - | -
Phospholipase A1 (phosphatidylethanolamine, n-C18:0) (periplasm) | H2O + Phosphatidylethanolamine (dioctadecanoyl, n-C18:0) => 2-Acyl-sn-glycero-3-phosphoethanolamine (n-C18:0) + H+ + Octadecanoate (n-C18:0) | periplasm | 3.1.1.32 | - | -
Sulfite reductase | 5 H+ + 3 NADH + Sulfite => 3 H2O + Hydrogen sulfide + 3 NAD+ | cytosol | - | - | -

Genes: acpP, HMPREF9444_RS01820, HMPREF9444_RS00230, HMPREF9444_RS03840, HMPREF9444_RS03985, plsB, gpsA, glpQ, HMPREF9444_RS03240, HMPREF9444_RS03870, pgsA, asd, pssA

Subsystem: Glycerophospholipid metabolism